EMBL GEMs Bulleidia extructa W1219: Valine, leucine, and isoleucine metabolism
Organism: Bulleidia extructa W1219
3 reactions and 2 genes.
The model file names no subsystems; reactions are grouped by the subsystem or pathway that their identifiers have in BiGG, VMH, KEGG or MetaCyc, so a group may be only a fragment of its pathway.

1. L-threonine deaminase, EC 4.3.1.19
   L-Threonine → 2-Oxobutanoate + Ammonium  (cytosol)
   Genes: WP_083793778.1

2. Leucine transaminase (irreversible), EC 2.6.1.67
   4-Methyl-2-oxopentanoate + L-Glutamate → 2-Oxoglutarate + L-Leucine  (cytosol)
   Genes: WP_006627095.1

3. L leucine dehydrogenase, EC 1.4.1.9
   H2O + L-Leucine + NAD+ ⇌ 4-Methyl-2-oxopentanoate + H+ + NADH + Ammonium  (cytosol)

Genes: WP_006627095.1, WP_083793778.1